Block_7_Print_Model (tkn-tub/bioelectrodynamics): Fatty acid oxidation (part 1 of 3)
Organism: Homo sapiens
518 reactions and 65 genes.
The model file names no subsystems; reactions are grouped by the subsystem or pathway that their identifiers have in BiGG, VMH, KEGG or MetaCyc, so a group may be only a fragment of its pathway.

1. Formation of 3-Hydroxy-Adipoyl Coa, EC 1.3.3.6, 4.2.1.17
   Adipoyl Coenzyme A + H2O + Oxygen → 3-Hydroxy-Adipoyl Coenzyme A + Hydrogen Peroxide  (peroxisome)
   Genes: (ACOX1 and ECH1) or (ACOX1 and EHHADH)

2. Formation of 3-Hydroxy-Adipate
   3-Hydroxy-Adipoyl Coenzyme A + H2O → 3-Hydroxy-Adipate + CoA + H+  (peroxisome)

3. Formation of 3-Hydroxy-Sebacoyl Coa, EC 1.3.3.6, 4.2.1.17
   H2O + Oxygen + Sebacoyl Coenzyme A → 3-Hydroxy-Sebacoyl Coenzyme A + Hydrogen Peroxide  (peroxisome)
   Genes: (ACOX1 and ECH1) or (ACOX1 and EHHADH)

4. Formation of 3-Hydroxy-Sebacic Acid
   3-Hydroxy-Sebacoyl Coenzyme A + H2O → 3-Hydroxy-Sebacic Acid + CoA + H+  (peroxisome)

5. Formation of 3-Hydoxy-Suberyl Coa, EC 1.3.3.6, 4.2.1.17
   H2O + Oxygen + Suberyl Coenzyme A → 3-Hydoxy-Suberyl Coenzyme A + Hydrogen Peroxide  (peroxisome)
   Genes: (ACOX1 and ECH1) or (ACOX1 and EHHADH)

6. Formation of 3-Hydoxy-Suberic Acid
   3-Hydoxy-Suberyl Coenzyme A + H2O → 3-Hydoxy-Suberic Acid + CoA + H+  (peroxisome)

7. Formation of 7-Hydroxy-Octanoate
   H+ + NADPH + Oxygen + Octanoate (N-C8:0) → 7-Hydroxy-Octanoate + H2O + NADP+  (cytoplasm)

8. Activation of Adipic Acid for Formation of Adipoyl Carnitine
   Adipic Acid + ATP + CoA → Adipoyl Coenzyme A + AMP + Diphosphate  (cytoplasm)

9. Production of Adipoylcarnitine
   Adipoyl Coenzyme A + L-Carnitine → Adipoyl Carnitine + CoA  (cytoplasm)
   Genes: CPT1A or CPT1B or CPT1C

10. Transport of Adipoyl Carnitine into the Extra Cellular Fluid
   Adipoyl Carnitine [cytoplasm] → Adipoyl Carnitine [extracellular]

11. Thioesterification of Adipoyl Coenzyme A for Release into Cytosol
   Adipoyl Coenzyme A + H2O → Adipic Acid + CoA + H+  (peroxisome)
   Genes: ACOT8

12. Thioesterification of Dodecanedioyl Coenzyme A for Release into Cytosol
   Dodecanedioyl Coenzyme A + H2O → CoA + Dodecanedioic Acid + H+  (peroxisome)
   Genes: ACOT8

13. Transport of Dodecanedioic Acid by Diffusion
   Dodecanedioic Acid [peroxisome] → Dodecanedioic Acid [cytoplasm]

14. Activation of Dodecanedioic Acid
   ATP + CoA + Dodecanedioic Acid → AMP + Dodecanedioyl Coenzyme A + Diphosphate  (cytoplasm)

15. Formation of Dodecanedioyl Carnitine
   Dodecanedioyl Coenzyme A + L-Carnitine → Dodecanedioyl Carnitine + CoA  (cytoplasm)
   Genes: CPT1A or CPT1B or CPT1C

16. Excretion of Dodecanedioyl Carnitine
   Dodecanedioyl Carnitine [cytoplasm] → Dodecanedioyl Carnitine [extracellular]

17. Transport of Butyryl Carnitine in the Mitochondrial Matrix for Final Hydrolysis
   Butyryl Carnitine + CoA → Butanoyl Coenzyme A + L-Carnitine  (mitochondrion)
   Genes: CPT2

18. Facilitated Diffusion
   Butanoyl Coenzyme A [mitochondrion] + L-Carnitine [cytoplasm] → Butanoyl Coenzyme A [cytoplasm] + L-Carnitine [mitochondrion]

19. Production of Butyrylcarnitine
   Butanoyl Coenzyme A + L-Carnitine → Butyryl Carnitine + CoA  (cytoplasm)
   Genes: CPT1A or CPT1B or CPT1C

20. Transport of Butyryl Carnitine into the Extra Cellular Space
   Butyryl Carnitine [cytoplasm] → Butyryl Carnitine [extracellular]

21. Formation of Ethylmalonyl Coa
   Butanoyl Coenzyme A + CO2 → Ethylmalonyl Coenzyme A + H+  (cytoplasm)

22. Formation of Ethylmalonic Acid
   Ethylmalonyl Coenzyme A + H2O → CoA + Ethylmalonic Acid + H+  (cytoplasm)

23. Formation of Methyl-Succinyl Coa, EC 1.1.1.27
   Ethylmalonyl Coenzyme A → Methyl-Succinyl Coenzyme A  (cytoplasm)

24. Formation of Methyl-Succinate
   H2O + Methyl-Succinyl Coenzyme A → CoA + H+ + Methyl-Succinate  (cytoplasm)

25. Palmitoyl Coenzyme A:L-Carnitine O-Palmitoyltransferase, EC 2.3.1.21
   L-Carnitine + H+ + Malonyl Coenzyme A → Malonyl-Carnitin + CoA  (mitochondrion)
   Genes: CPT1A and CPT2

26. Active Transport
   L-Carnitine [mitochondrion] + Propanoyl Coenzyme A [cytoplasm] → L-Carnitine [cytoplasm] + Propanoyl Coenzyme A [mitochondrion]

27. Production of Decanoylcarnitine
   L-Carnitine + Decanoyl Coenzyme A (N-C10:0 Coenzyme A) → Decanoyl Carnitine + CoA  (cytoplasm)
   Genes: CPT1A or CPT1B or CPT1C

28. Transport of Decanoyl Carnitine into Extra Cellular Space
   Decanoyl Carnitine [cytoplasm] → Decanoyl Carnitine [extracellular]

29. Production of Decenoylcarnitine
   Decenoyl Coenzyme A + L-Carnitine → Decenoyl Carnitine + CoA  (cytoplasm)
   Genes: CPT1A or CPT1B or CPT1C

30. Transport of Decenoyl Carnitine into Extra Cellular Space
   Decenoyl Carnitine [cytoplasm] → Decenoyl Carnitine [extracellular]

31. Production of Decadienoylcarnitine
   L-Carnitine + Decadienoyl Coenzyme A → CoA + Decadienoyl Carnitine  (cytoplasm)
   Genes: CPT1A or CPT1B or CPT1C

32. Transport of Decadienoyl Carnitine into the Extra Cellular Space
   Decadienoyl Carnitine [cytoplasm] → Decadienoyl Carnitine [extracellular]

33. Production of Sebacoylcarnitine
   L-Carnitine + Sebacoyl Coenzyme A → Sebacoyl Carnitine + CoA  (cytoplasm)
   Genes: CPT1A or CPT1B or CPT1C

34. Transport of Sebacoyl Carnitine into Extra Cellular Space
   Sebacoyl Carnitine [cytoplasm] → Sebacoyl Carnitine [extracellular]

35. Production of 3-Ohdecanoylcarnitinec
   (S)-3-Hydroxydecanoyl Coenzyme A + L-Carnitine → 3-Hydroxydecanoylcarnitine + CoA  (cytoplasm)
   Genes: CPT1A or CPT1B or CPT1C

36. Transport of 3-Hydroxydecanoyl Carnitine into Extra Cellular Space
   3-Hydroxydecanoylcarnitine [cytoplasm] → 3-Hydroxydecanoylcarnitine [extracellular]

37. Production of Dodecanoylcarnitine
   L-Carnitine + Lauroyl Coenzyme A → CoA + Lauroyl Carnitine  (cytoplasm)
   Genes: CPT1A or CPT1B or CPT1C

38. Transport of Lauroyl Carnitine into Extra Cellular Space
   Lauroyl Carnitine [cytoplasm] → Lauroyl Carnitine [extracellular]

39. Production of Dodecenoylcarnitine
   L-Carnitine + Trans-Dodec-2-Enoyl Coenzyme A → CoA + Dodecenoyl Carnitine  (cytoplasm)
   Genes: CPT1A or CPT1B or CPT1C

40. Transport of Dodecenoyl Carnitine into Extra Cellular Space
   Dodecenoyl Carnitine [cytoplasm] → Dodecenoyl Carnitine [extracellular]

41. Production of 3-Ohdodecanoylcarnitinec
   (S)-3-Hydroxydodecanoyl Coenzyme A + L-Carnitine → 3-Hydroxydodecanoylcarnitine + CoA  (cytoplasm)
   Genes: CPT1A or CPT1B or CPT1C

42. Transport of 3-Hydroxydodecanoyl Carnitine into Extra Cellular Space
   3-Hydroxydodecanoylcarnitine [cytoplasm] → 3-Hydroxydodecanoylcarnitine [extracellular]

43. Production of Tetradecenoylcarnitine
   L-Carnitine + Tetradecenoyl Coenzyme A → CoA + Tetradecenoyl Carnitine  (cytoplasm)
   Genes: CPT1A or CPT1B or CPT1C

44. Transport of Tetradecenoyl Carnitine into Extra Cellular Space
   Tetradecenoyl Carnitine [cytoplasm] → Tetradecenoyl Carnitine [extracellular]

45. Production of 3-Hydroxytetradecenoyl Carnitine
   3-Hydroxy Tetradecenoyl-7 Coenzyme A + L-Carnitine → 3-Hydroxy Tetradecenoyl-7-Carnitine + CoA  (cytoplasm)
   Genes: CPT1A or CPT1B or CPT1C

46. Excretion of 3-Hydroxy Tetradecenoyl-7-Carnitine
   3-Hydroxy Tetradecenoyl-7-Carnitine [cytoplasm] → 3-Hydroxy Tetradecenoyl-7-Carnitine [extracellular]

47. Production of Tetradecadienoylcarnitine
   L-Carnitine + Tetradecadienoyl Coenzyme A → CoA + Tetradecadienoyl Carnitine  (cytoplasm)
   Genes: CPT1A or CPT1B or CPT1C

48. Transport of Tetradecadienoyl Carnitine into Extra Cellular Space
   Tetradecadienoyl Carnitine [cytoplasm] → Tetradecadienoyl Carnitine [extracellular]

49. Production of 3-Hydroxytetradeca Dienoyl Carnitine
   3-Hydroxy Trans5,8Tetradecadienoyl Coenzyme A + L-Carnitine → 3-Hydroxy Trans5,8Tetradecadienoyl Carnitine + CoA  (cytoplasm)
   Genes: CPT1A or CPT1B or CPT1C

50. Excretion of 3-Hydroxy Trans5,8Tetradecadienoyl Carnitine
   3-Hydroxy Trans5,8Tetradecadienoyl Carnitine [cytoplasm] → 3-Hydroxy Trans5,8Tetradecadienoyl Carnitine [extracellular]

51. Production of 3-Hydroxytetradecanoylcarnitine
   (S)-3-Hydroxytetradecanoyl Coenzyme A + L-Carnitine → 3-Hydroxy-Tetradecanoyl Carnitine + CoA  (cytoplasm)
   Genes: CPT1A or CPT1B or CPT1C

52. Transport of 3-Hydroxy-Tetradecanoyl Carnitine into Extra Cellular Space
   3-Hydroxy-Tetradecanoyl Carnitine [cytoplasm] → 3-Hydroxy-Tetradecanoyl Carnitine [extracellular]

53. Production of 3-Hydroxyhexadecenoylcarnitine
   3-Hydroxyhexadecenoyl Coenzyme A + L-Carnitine → 3-Hydroxyhexadecenoylcarnitine + CoA  (cytoplasm)
   Genes: CPT1A or CPT1B or CPT1C

54. Transport of 3-Hydroxyhexadecenoyl Carnitine into Extra Cellular Space
   3-Hydroxyhexadecenoylcarnitine [cytoplasm] → 3-Hydroxyhexadecenoylcarnitine [extracellular]

55. Production of 3-Hydroxy Hexadecadienoyl Carnitine
   3-Hydroxy Trans7,10-Hexadecadienoyl Coenzyme A + L-Carnitine → 3-Hydroxy Trans7,10-Hexadecadienoyl Carnitine + CoA  (cytoplasm)
   Genes: CPT1A or CPT1B or CPT1C

56. Excretion of 3-Hydroxy Trans7,10-Hexadecadienoyl Carnitine
   3-Hydroxy Trans7,10-Hexadecadienoyl Carnitine [cytoplasm] → 3-Hydroxy Trans7,10-Hexadecadienoyl Carnitine [extracellular]

57. Production of Hexadecanedioylcarnitine
   L-Carnitine + Hexadecanedioyl Coenzyme A → Hexadecanedioic Acid Mono-L-Carnitine Ester + CoA  (cytoplasm)
   Genes: CPT1A or CPT1B or CPT1C

58. Transport of Hexadecanedioic Acid Mono-L-Carnitine Ester into Extra Cellular Space
   Hexadecanedioic Acid Mono-L-Carnitine Ester [cytoplasm] → Hexadecanedioic Acid Mono-L-Carnitine Ester [extracellular]

59. Production of 3-Hydroxyhexadecanoylcarnitinec
   3-Hydroxyhexadecanoyl Coenzyme A + L-Carnitine → 3-Hydroxyhexadecanoylcarnitine + CoA  (cytoplasm)
   Genes: CPT1A or CPT1B or CPT1C

60. Transport of 3-Hydroxyhexadecanoyl Carnitine into Extra Cellular Space
   3-Hydroxyhexadecanoylcarnitine [cytoplasm] → 3-Hydroxyhexadecanoylcarnitine [extracellular]

61. Production of 3-Hydroxyoctadecenoylcarnitinec
   3-Hydroxyoctadecenoyl Coenzyme A + L-Carnitine → 3-Hydroxy-Octadecenoyl Carnitine + CoA  (cytoplasm)
   Genes: CPT1A or CPT1B or CPT1C

62. Transport of 3-Hydroxy-Octadecenoyl Carnitine into Extra Cellular Space
   3-Hydroxy-Octadecenoyl Carnitine [cytoplasm] → 3-Hydroxy-Octadecenoyl Carnitine [extracellular]

63. Production of 3-Hydroxyoctadecadienoylcarnitine
   3-Hydroxyoctadecadienoyl Coenzyme A + L-Carnitine → 3-Hydroxyoctadecadienoylcarnitine + CoA  (cytoplasm)
   Genes: CPT1A or CPT1B or CPT1C

64. Transport of 3-Hydroxyoctadecadienoyl Carnitine into Extra Cellular Space
   3-Hydroxyoctadecadienoylcarnitine [cytoplasm] → 3-Hydroxyoctadecadienoylcarnitine [extracellular]

65. Production of 3-Hydroxyoctadecanoylcarnitine
   (S)-3-Hydroxyoctadecanoyl Coenzyme A + L-Carnitine → 3-Hydroxyoctadecanoyl Carnitine + CoA  (cytoplasm)
   Genes: CPT1A or CPT1B or CPT1C

66. Transport of 3-Hydroxyoctadecanoyl Carnitine into Extra Cellular Space
   3-Hydroxyoctadecanoyl Carnitine [cytoplasm] → 3-Hydroxyoctadecanoyl Carnitine [extracellular]

67. Production of Propionylcarnitine
   L-Carnitine + Propanoyl Coenzyme A → CoA + O-Propanoylcarnitine  (cytoplasm)
   Genes: CPT1A or CPT1B or CPT1C

68. Production of 3-Hydroxybytyryl Carnitinec
   (R)-3-Hydroxybutanoyl Coenzyme A + L-Carnitine → 3-Hydroxy Butyryl Carnitine + CoA  (cytoplasm)
   Genes: CPT1A or CPT1B or CPT1C

69. Transport of 3-Hydroxy Butyryl Carnitine into Extra Cellular Space
   3-Hydroxy Butyryl Carnitine [cytoplasm] → 3-Hydroxy Butyryl Carnitine [extracellular]

70. Production of Isovalerylcarnitine
   L-Carnitine + Isovaleryl Coenzyme A → CoA + Isovaleryl Carnitine  (cytoplasm)
   Genes: CPT1A or CPT1B or CPT1C

71. Transport of Isovaleryl Carnitine into the Extra Cellular Space
   Isovaleryl Carnitine [cytoplasm] → Isovaleryl Carnitine [extracellular]

72. Production of Tiglylcarnitine
   2-Methylcrotonoyl Coenzyme A + L-Carnitine → Tiglyl Carnitine + CoA  (cytoplasm)
   Genes: CPT1A or CPT1B or CPT1C

73. Transport of Tiglyl Carnitine into the Extra Cellular Fluid
   Tiglyl Carnitine [cytoplasm] → Tiglyl Carnitine [extracellular]

74. Production of Hexanoylcarnitine
   L-Carnitine + Hexanoyl Coenzyme A (N-C6:0Coenzyme A) → Hexanoyl Carnitine + CoA  (cytoplasm)
   Genes: CPT1A or CPT1B or CPT1C

75. Transport of Hexanoyl Carnitine into the Extra Cellular Fluid
   Hexanoyl Carnitine [cytoplasm] → Hexanoyl Carnitine [extracellular]

76. Production of Octanoylcarnitine
   L-Carnitine + Octanoyl Coenzyme A (N-C8:0 Coenzyme A) → Octanoyl Carnitine + CoA  (cytoplasm)
   Genes: CPT1A or CPT1B or CPT1C

77. Transport of Octanoyl Carnitine into the Extra Cellular Space
   Octanoyl Carnitine [cytoplasm] → Octanoyl Carnitine [extracellular]

78. Production of Ocetenoylcarnitine
   Octenoyl Coenzyme A + L-Carnitine → Octenoyl Carnitine + CoA  (cytoplasm)
   Genes: CPT1A or CPT1B or CPT1C

79. Transport of Octenoyl Carnitine into the Extra Cellular Space
   Octenoyl Carnitine [cytoplasm] → Octenoyl Carnitine [extracellular]

80. Production of Suberylcarnitine
   L-Carnitine + Suberyl Coenzyme A → Suberyl Carnitine + CoA  (cytoplasm)
   Genes: CPT1A or CPT1B or CPT1C

81. Transport of Suberyl Carnitine into the Extra Cellular Space
   Suberyl Carnitine [cytoplasm] → Suberyl Carnitine [extracellular]

82. Malonylcoa->Malonylcarnitine
   L-Carnitine + Malonyl Coenzyme A → Malonyl Carnitine + CoA  (cytoplasm)
   Genes: CPT1A or CPT1B or CPT1C

83. Transport of Malonyl Carnitine into Extra Cellular Space
   Malonyl Carnitine [cytoplasm] → Malonyl Carnitine [extracellular]

84. Succ->C4Dcc
   L-Carnitine + Succinyl Coenzyme A → Succinyl Carnitine + CoA  (cytoplasm)
   Genes: CPT1A or CPT1B or CPT1C

85. Transport of Succinyl Carnitine into the Extra Cellular Space
   Succinyl Carnitine [cytoplasm] → Succinyl Carnitine [extracellular]

86. Production of Glutaryl Carnitine
   L-Carnitine + Glutaryl Coenzyme A + H+ → Glutaryl Carnitine + CoA  (cytoplasm)
   Genes: CPT1A or CPT1B or CPT1C

87. Transport of Glutaryl Carnitine into the Extra Cellular Fluid
   Glutaryl Carnitine [cytoplasm] → Glutaryl Carnitine [extracellular]

88. (3-Hydroxyisovalerylcoa->3-Hydroxyisovalerylcarnitine)
   3-Hydroxyisovaleryl Coenzyme A + L-Carnitine → 3-Hydroxy-Isovaleryl Carnitine + CoA  (cytoplasm)
   Genes: CPT1A or CPT1B or CPT1C

89. Transport of 3-Hydroxy-Isovaleryl Carnitine into Extra Cellular Space
   3-Hydroxy-Isovaleryl Carnitine [cytoplasm] → 3-Hydroxy-Isovaleryl Carnitine [extracellular]

90. Carnitine O-Palmitoyltransferase, EC 2.3.1.21
   9E-Tetradecenoyl Coenzyme A + L-Carnitine + 2 H+ → CoA + Tetradecenoylcarnitine(5)  (cytoplasm)
   Genes: CPT1A or CPT1C or CPT1B

91. Transport of Myristoyl Carnitine into Extra Cellular Space
   Tetradecenoylcarnitine(5) [cytoplasm] → Tetradecenoylcarnitine(5) [extracellular]

92. Carnitine O-Palmitoyltransferase, EC 2.3.1.21
   5Z-Tetradecenoyl Coenzyme A + L-Carnitine → Tetradecenoylcarnitine(9) + CoA  (cytoplasm)
   Genes: CPT1A or CPT1C or CPT1B

93. Carnitine O-Palmitoyltransferase, EC 2.3.1.21
   7Z-Hexadecenoyl Coenzyme A + L-Carnitine → CoA + Trans-Hexadec-2-Enoyl Carnitine  (cytoplasm)
   Genes: CPT1A or CPT1C or CPT1B

94. Carnitine O-Palmitoyltransferase, EC 2.3.1.21
   10Z-Heptadecenoyl Coenzyme A + L-Carnitine → Heptadecenoylcarnitine(7) + CoA  (cytoplasm)
   Genes: CPT1A or CPT1C or CPT1B

95. Carnitine O-Palmitoyltransferase, EC 2.3.1.21
   9Z-Heptadecenoyl Coenzyme A + L-Carnitine → Heptadecenoylcarnitine(8) + CoA  (cytoplasm)
   Genes: CPT1A or CPT1C or CPT1B

96. Carnitine O-Palmitoyltransferase, EC 2.3.1.21
   13Z-Octadecenoyl Coenzyme A + L-Carnitine → CoA + L-Oleoylcarnitine  (cytoplasm)
   Genes: CPT1A or CPT1C or CPT1B

97. Carnitine O-Palmitoyltransferase, EC 2.3.1.21
   9E-Octadecenoic Acid + L-Carnitine → CoA + Elaidic carnitine  (cytoplasm)
   Genes: CPT1A or CPT1C or CPT1B

98. Carnitine O-Palmitoyltransferase, EC 2.3.1.21
   7Z-Octadecenoyl Coenzyme A + L-Carnitine → Octadecenoylcarnitine(11) + CoA  (cytoplasm)
   Genes: CPT1A or CPT1C or CPT1B

99. Carnitine O-Palmitoyltransferase, EC 2.3.1.21
   13Z-Eicosenoyl Coenzyme A + L-Carnitine → Eicosenoylcarnitine(7) + CoA  (cytoplasm)
   Genes: CPT1A or CPT1C or CPT1B

100. Carnitine O-Palmitoyltransferase, EC 2.3.1.21
   11Z-Eicosenoyl Coenzyme A + L-Carnitine → Eicosenoylcarnitine(9) + CoA  (cytoplasm)
   Genes: CPT1A or CPT1C or CPT1B

101. Carnitine O-Palmitoyltransferase, EC 2.3.1.21
   9Z-Eicosenoyl Coenzyme A + L-Carnitine → Eicosenoylcarnitine(11) + CoA  (cytoplasm)
   Genes: CPT1A or CPT1C or CPT1B

102. Carnitine O-Palmitoyltransferase, EC 2.3.1.21
   8Z,11Z-Eicosadienoyl Coenzyme A + L-Carnitine → 8Z,11Z-Eicosadienoylcarnitine + CoA  (cytoplasm)
   Genes: CPT1A or CPT1C or CPT1B

103. Carnitine O-Palmitoyltransferase, EC 2.3.1.21
   5Z,8Z,11Z-Eicosatrienoyl Coenzyme A + L-Carnitine → 5Z,8Z,11Z-Eicosatrienoylcarnitine + CoA  (cytoplasm)
   Genes: CPT1A or CPT1C or CPT1B

104. Carnitine O-Palmitoyltransferase, EC 2.3.1.21
   Docosenoyl Coenzyme A + L-Carnitine → Docosenoylcarnitine + CoA  (cytoplasm)
   Genes: CPT1A or CPT1C or CPT1B

105. Carnitine O-Palmitoyltransferase, EC 2.3.1.21
   11Z-Docosenoyl Coenzyme A + L-Carnitine → Docosenoylcarnitine(11) + CoA  (cytoplasm)
   Genes: CPT1A or CPT1C or CPT1B

106. Carnitine O-Palmitoyltransferase, EC 2.3.1.21
   11Z,14Z,17Z-Eicosatrienoyl Coenzyme A + L-Carnitine → 11Z,14Z,17Z-Eicosatrienoylcarnitine + CoA  (cytoplasm)
   Genes: CPT1A or CPT1C or CPT1B

107. Carnitine O-Palmitoyltransferase, EC 2.3.1.21
   13Z,16Z,19Z-Docosatrienoyl Coenzyme A + L-Carnitine → 13Z,16Z,19Z-Docosatrienoylcarnitine + CoA  (cytoplasm)
   Genes: CPT1A or CPT1C or CPT1B

108. Carnitine O-Palmitoyltransferase, EC 2.3.1.21
   10Z,13Z,16Z,19Z-Docosatetraenoyl Coenzyme A + L-Carnitine → 10Z,13Z,16Z,19Z-Docosatetraenoylcarnitine + CoA  (cytoplasm)
   Genes: CPT1A or CPT1C or CPT1B

109. Fatty Acid Beta Oxidation (C10:1->C10:2), Peroxisomal
   4-Decenoyl Coenzyme A + Oxygen → 2,4-Decadienoyl Coenzyme A + Hydrogen Peroxide  (peroxisome)
   Genes: ACOX1

110. Fatty Acid Beta Oxidation (C10->Ohc10), Mitochondrial
   Decanoyl Coenzyme A (N-C10:0 Coenzyme A) + FAD + H2O → (S)-3-Hydroxydecanoyl Coenzyme A + FADH2  (mitochondrion)
   Genes: ACADM and ECHS1

111. Transport of (S)-3-Hydroxydecanoyl Coenzyme A from Mitochondria into the Cytosol
   (S)-3-Hydroxydecanoyl Coenzyme A [mitochondrion] → (S)-3-Hydroxydecanoyl Coenzyme A [cytoplasm]
   Genes: DBI

112. Beta Oxidation of Long Chain Fatty Acid, EC 1.3.99.3
   CoA + 4,8 Dimethylnonanoyl Coenzyme A + H2O + NAD+ → Acetyl Coenzyme A + 2,6 Dimethylheptanoyl Coenzyme A + H+ + NADH  (mitochondrion)
   Genes: ACADM

113. Fatty Acid Beta Oxidation (C12->Ohc12), Mitochondrial
   Lauroyl Coenzyme A + FAD + H2O → (S)-3-Hydroxydodecanoyl Coenzyme A + FADH2  (mitochondrion)
   Genes: ACADM and ECHS1

114. Transport of (S)-3-Hydroxydodecanoyl Coenzyme A from Mitochondria into the Cytosol
   (S)-3-Hydroxydodecanoyl Coenzyme A [mitochondrion] → (S)-3-Hydroxydodecanoyl Coenzyme A [cytoplasm]
   Genes: DBI

115. Beta Oxidation of Fatty Acid, EC 4.2.1.74
   5 CoA + 3 FAD + 5 H2O + Linoleic Coenzyme A + 5 NAD+ → 5 Acetyl Coenzyme A + 3 FADH2 + 5 H+ + 5 NADH + Octanoyl Coenzyme A (N-C8:0 Coenzyme A)  (mitochondrion)
   Genes: ACADM or ACADS

116. Beta Oxidation of Med/Long Chain Fatty Acid, EC 1.3.99.3
   3 CoA + 3 FAD + 3 H2O + 3 NAD+ + Octanoyl Coenzyme A (N-C8:0 Coenzyme A) → 4 Acetyl Coenzyme A + 3 FADH2 + 3 H+ + 3 NADH  (mitochondrion)
   Genes: ACADS or ACADM

117. Fatty Acid Beta Oxidation (C8->C6), Mitochondrial
   CoA + FAD + H2O + NAD+ + Octanoyl Coenzyme A (N-C8:0 Coenzyme A) → Acetyl Coenzyme A + FADH2 + H+ + Hexanoyl Coenzyme A (N-C6:0Coenzyme A) + NADH  (mitochondrion)
   Genes: ACADM and ECHS1 and HADH and ACAA2

118. Fatty Acid Beta Oxidation (C6->C4), Mitochondrial
   CoA + FAD + H2O + Hexanoyl Coenzyme A (N-C6:0Coenzyme A) + NAD+ → Acetyl Coenzyme A + Butanoyl Coenzyme A + FADH2 + H+ + NADH  (mitochondrion)
   Genes: ACADM and ECHS1 and HADH and ACAA2

119. Acyl-Coenzyme A Hydrolase, Mitochondrial
   H2O + Hexanoyl Coenzyme A (N-C6:0Coenzyme A) → CoA + H+ + Hexanoate (N-C6:0)  (mitochondrion)

120. Acyl-CoA Oxidase, EC 1.3.3.6
   Hexanoyl Coenzyme A (N-C6:0Coenzyme A) + Ubiquinone-10 → Trans-Hex-2-Enoyl Coenzyme A + Ubiquinol-10  (mitochondrion)
   Genes: ACOX3 or ACOX1

121. Fatty Acid Beta Oxidation (C6:1->C4:0), Mitochondrial
   CoA + H2O + Trans-Hex-2-Enoyl Coenzyme A + NAD+ → Acetyl Coenzyme A + Butanoyl Coenzyme A + H+ + NADH  (mitochondrion)
   Genes: ECHS1 and HADH and ACAA2

122. Transport of Hexanoyl Coenzyme A (N-C6:0CoA) from Mitochondria into Cytosol
   Hexanoyl Coenzyme A (N-C6:0Coenzyme A) [mitochondrion] → Hexanoyl Coenzyme A (N-C6:0Coenzyme A) [cytoplasm]
   Genes: DBI

123. Formation of Hexanoic Acid
   H2O + Hexanoyl Coenzyme A (N-C6:0Coenzyme A) → Caproic Acid + CoA + H+  (cytoplasm)

124. Formation of 5-Hydroxy-Hexanoate
   Caproic Acid + H+ + NADPH + Oxygen → 5-Hydroxyhexanoic Acid + H2O + NADP+  (cytoplasm)

125. Medium-Chain Acyl Coenzyme A Dehydrogenase, EC 1.3.8.7, 1.3.99.-
   FAD + Octanoyl Coenzyme A (N-C8:0 Coenzyme A) → (2E)-Octenoyl Coenzyme A + FADH2  (mitochondrion)
   Genes: ACADM or ACAD9

126. Trans-Oct-2-Enoyl Coenzyme A Reductase, EC 1.3.1.38
   (2E)-Octenoyl Coenzyme A + NADPH → 3 H+ + NADP+ + Octanoyl Coenzyme A (N-C8:0 Coenzyme A)  (mitochondrion)
   Genes: PECR or MECR

127. Acyl-CoA Oxidase, EC 1.3.3.6
   Octanoyl Coenzyme A (N-C8:0 Coenzyme A) + Ubiquinone-10 → (2E)-Octenoyl Coenzyme A + Ubiquinol-10  (mitochondrion)
   Genes: ACOX3 or ACOX1

128. Beta Oxidation of Fatty Acid, EC 4.2.1.74
   5 CoA + 3 FAD + 5 H2O + (6Z,9Z)-Octadecadienoyl Coenzyme A + 5 NAD+ → 5 Acetyl Coenzyme A + 3 FADH2 + 5 H+ + 5 NADH + Octanoyl Coenzyme A (N-C8:0 Coenzyme A)  (mitochondrion)
   Genes: ACADM or ACADS

129. Fatty Acid Beta Oxidation (C18:2->C16:2), Mitochondrial
   CoA + FAD + H2O + Linoleic Coenzyme A + NAD+ → Acetyl Coenzyme A + FADH2 + H+ + 7,10-Hexadecadienoyl Coenzyme A + NADH  (mitochondrion)
   Genes: ACADVL and HADHA and HADHB

130. Fatty Acid Beta Oxidation (C16:2->C14:2), Mitochondrial
   CoA + FAD + H2O + 7,10-Hexadecadienoyl Coenzyme A + NAD+ → Acetyl Coenzyme A + FADH2 + H+ + NADH + 5,8-Tetradecadienoyl Coenzyme A  (mitochondrion)
   Genes: ACADVL and HADHA and HADHB

131. Fatty Acid Beta Oxidation (C14:2->C12:2), Mitochondrial
   CoA + FAD + H2O + NAD+ + 5,8-Tetradecadienoyl Coenzyme A → 3,6-Dodecadienoyl Coenzyme A + Acetyl Coenzyme A + FADH2 + H+ + NADH  (mitochondrion)
   Genes: ACADVL and HADHA and HADHB

132. Isomerization (C12:2), Mitochondrial
   3,6-Dodecadienoyl Coenzyme A → 2,6-Dodecadienoyl Coenzyme A  (mitochondrion)
   Genes: ECI1

133. Fatty Acid Beta Oxidation (C12:2->C10:1), Mitochondrial
   2,6-Dodecadienoyl Coenzyme A + CoA + H2O + NAD+ → Acetyl Coenzyme A + 4-Decenoyl Coenzyme A + H+ + NADH  (mitochondrion)
   Genes: ECHS1 and HADH and ACAA2

134. Fatty Acid Beta Oxidation (C10:1->C10:2), Mitochondrial
   4-Decenoyl Coenzyme A + FAD → 2,4-Decadienoyl Coenzyme A + FADH2  (mitochondrion)
   Genes: ACOX1 or ACADM

135. Reduction (C10:2->C10:1), Mitochondrial
   2,4-Decadienoyl Coenzyme A + H+ + NADPH → 3-Decenoyl Coenzyme A + NADP+  (mitochondrion)
   Genes: DECR1

136. 2, 4-Dienoyl Coenzyme A Reductase (NADPH), EC 1.3.1.34
   2,4-Decadienoyl Coenzyme A + H+ + NADH → 3-Decenoyl Coenzyme A + NAD+  (mitochondrion)
   Genes: DECR1 or DECR2

137. Acyl Coenzyme A Oxidase, EC 1.3.3.6
   4-Decenoyl Coenzyme A + Oxygen → 2,4-Decadienoyl Coenzyme A + Hydrogen Peroxide  (mitochondrion)
   Genes: ACOX1

138. Fatty Acid Beta Oxidation (C18:2->C18:2Oh), Mitochondrial
   FAD + H2O + Linoleic Coenzyme A → 3-Hydroxyoctadecadienoyl Coenzyme A + FADH2  (mitochondrion)
   Genes: ACADVL and HADHA

139. Transport of 3-Hydroxyoctadecadienoyl Coenzyme A from Mitochondria into Cytosol
   3-Hydroxyoctadecadienoyl Coenzyme A [mitochondrion] → 3-Hydroxyoctadecadienoyl Coenzyme A [cytoplasm]
   Genes: DBI

140. Beta Oxidation of Fatty Acid, EC 4.2.1.74
   5 CoA + 2 FAD + 5 H2O + Alpha-Linolenoyl Coenzyme A + 5 NAD+ → 5 Acetyl Coenzyme A + 2 FADH2 + 5 H+ + 5 NADH + Octanoyl Coenzyme A (N-C8:0 Coenzyme A)  (mitochondrion)
   Genes: ACADM or ACADS

141. Fatty Acid Beta Oxidation (C18:3->C16:3), Mitochondrial
   CoA + FAD + H2O + Alpha-Linolenoyl Coenzyme A + NAD+ → Acetyl Coenzyme A + FADH2 + H+ + 7,10,13-Hexadecatrienoyl Coenzyme A + NADH  (mitochondrion)
   Genes: ACADVL and HADHA and HADHB

142. Fatty Acid Beta Oxidation (C16:3->C14:3), Mitochondrial
   CoA + FAD + H2O + 7,10,13-Hexadecatrienoyl Coenzyme A + NAD+ → 5,8,11-Tetradecatrienoyl Coenzyme A + Acetyl Coenzyme A + FADH2 + H+ + NADH  (mitochondrion)
   Genes: ACADVL and HADHA and HADHB

143. Fatty Acid Beta Oxidation (C14:3->C12:3), Mitochondrial
   5,8,11-Tetradecatrienoyl Coenzyme A + CoA + FAD + H2O + NAD+ → 3,6,9-Dodecatrienoyl Coenzyme A + Acetyl Coenzyme A + FADH2 + H+ + NADH  (mitochondrion)
   Genes: ACADVL and HADHA and HADHB

144. Isomerization (C12:3), Mitochondrial
   3,6,9-Dodecatrienoyl Coenzyme A → 2,6,9-Dodecatrienoyl Coenzyme A  (mitochondrion)
   Genes: ECI1

145. Fatty Acid Beta Oxidation (C12:3->C10:2), Mitochondrial
   2,6,9-Dodecatrienoyl Coenzyme A + CoA + H2O + NAD+ → Acetyl Coenzyme A + 4,7-Decadienoyl Coenzyme A + H+ + NADH  (mitochondrion)
   Genes: ECHS1 and HADH and ACAA2

146. Fatty Acid Beta Oxidation (C10:2->C10:3), Mitochondrial
   4,7-Decadienoyl Coenzyme A + FAD → 2,4,7-Decatrienoyl Coenzyme A + FADH2  (mitochondrion)
   Genes: ACADM

147. Fatty Acid Beta Oxidation (C10:3->C10:2), Mitochondrial
   2,4,7-Decatrienoyl Coenzyme A + H+ + NADPH → 3,7-Decadienoyl Coenzyme A + NADP+  (mitochondrion)
   Genes: DECR1

148. Isomerization (C10:2), Mitochondrial
   3,7-Decadienoyl Coenzyme A → 2,7-Decadienoyl Coenzyme A  (mitochondrion)
   Genes: ECI1

149. Fatty Acid Beta Oxidation (C10:2->C8:1), Mitochondrial
   2,7-Decadienoyl Coenzyme A + CoA + H2O + NAD+ → Acetyl Coenzyme A + H+ + NADH + 5-Octenoyl Coenzyme A  (mitochondrion)
   Genes: ECHS1 and HADH and ACAA2

150. Fatty Acid Beta Oxidation (C8:1->C6:1), Mitochondrial
   CoA + FAD + H2O + NAD+ + 5-Octenoyl Coenzyme A → Acetyl Coenzyme A + FADH2 + H+ + 3-Hexenoyl Coenzyme A + NADH  (mitochondrion)
   Genes: ACADM and ECHS1 and HADH and ACAA2

151. Isomerization (C6:1), Mitochondrial
   3-Hexenoyl Coenzyme A → Trans-Hex-2-Enoyl Coenzyme A  (mitochondrion)
   Genes: ECI1

152. Beta Oxidation of Fatty Acid, EC 4.2.1.74
   CoA + Dihomo-Gamma-Linolenyl Coenzyme A + FAD + H2O + NAD+ → Acetyl Coenzyme A + FADH2 + H+ + Gamma-Linolenoyl Coenzyme A + NADH  (mitochondrion)
   Genes: ACADS or ACADM

153. Beta Oxidation of Fatty Acid, EC 4.2.1.74
   5 CoA + 5 H2O + Gamma-Linolenoyl Coenzyme A + 5 NAD+ + 2 Oxygen → 5 Acetyl Coenzyme A + 2 Hydrogen Peroxide + 5 H+ + 5 NADH + Octanoyl Coenzyme A (N-C8:0 Coenzyme A)  (mitochondrion)
   Genes: ACADM or ACADS

154. Fatty Acid Beta Oxidation (C18:3->C16:3), Mitochondrial
   CoA + FAD + H2O + Gamma-Linolenoyl Coenzyme A + NAD+ → 4,7,10-Hexadecatrienoyl Coenzyme A + Acetyl Coenzyme A + FADH2 + H+ + NADH  (mitochondrion)
   Genes: ACADVL and HADHA and HADHB

155. Fatty Acid Beta Oxidation (C16:3->C16:4), Mitochondrial
   4,7,10-Hexadecatrienoyl Coenzyme A + FAD → FADH2 + 2,4,7,10-Hexadecatetraenoyl Coenzyme A  (mitochondrion)
   Genes: ACADVL

156. Fatty Acid Beta Oxidation (C16:4->C16:3), Mitochondrial
   H+ + 2,4,7,10-Hexadecatetraenoyl Coenzyme A + NADPH → 3,7,10-Hexadecatrienoyl Coenzyme A + NADP+  (mitochondrion)
   Genes: DECR1

157. Isomerization (C16:3), Mitochondrial
   3,7,10-Hexadecatrienoyl Coenzyme A → 2,7,10-Hexadecatrienoyl Coenzyme A  (mitochondrion)
   Genes: ECI1

158. Fatty Acid Beta Oxidation (C16:3->C14:2), Mitochondrial
   2,7,10-Hexadecatrienoyl Coenzyme A + CoA + H2O + NAD+ → Acetyl Coenzyme A + H+ + NADH + 5,8-Tetradecadienoyl Coenzyme A  (mitochondrion)
   Genes: HADHA and HADHB

159. Beta Oxidation Fatty Acid, EC 4.2.1.74
   CoA + (8Z,11Z,14Z,17Z)-Eicosatetraenoyl Coenzyme A + FAD + H2O + NAD+ → Acetyl Coenzyme A + FADH2 + H+ + NADH + Stearidonoyl Coenzyme A  (mitochondrion)
   Genes: ACADS or ACADM

160. Beta Oxidation of Fatty Acid, EC 4.2.1.74
   5 CoA + FAD + 5 H2O + 5 NAD+ + Stearidonoyl Coenzyme A → 5 Acetyl Coenzyme A + FADH2 + 5 H+ + 5 NADH + Octanoyl Coenzyme A (N-C8:0 Coenzyme A)  (mitochondrion)
   Genes: ACADM or ACADS

161. Fatty Acid Beta Oxidation (C18:4->C16:4), Mitochondrial
   CoA + FAD + H2O + NAD+ + Stearidonoyl Coenzyme A → 4,7,10,13-Hexadecatetraenoyl Coenzyme A + Acetyl Coenzyme A + FADH2 + H+ + NADH  (mitochondrion)
   Genes: ACADVL and HADHA and HADHB

162. Fatty Acid Beta Oxidation (C16:4->C16:5), Mitochondrial
   4,7,10,13-Hexadecatetraenoyl Coenzyme A + FAD → FADH2 + 2,4,7,10,13-Hexadecapentaenoyl Coenzyme A  (mitochondrion)
   Genes: ACADVL

163. Fatty Acid Beta Oxidation (C16:5->C16:4), Mitochondrial
   H+ + 2,4,7,10,13-Hexadecapentaenoyl Coenzyme A + NADPH → 3,7,10,13-Hexadecatetraenoyl Coenzyme A + NADP+  (mitochondrion)
   Genes: DECR1

164. Isomerization (C16:4), Mitochondrial
   3,7,10,13-Hexadecatetraenoyl Coenzyme A → 2,7,10,13-Hexadecatetraenoyl Coenzyme A  (mitochondrion)
   Genes: ECI1

165. Fatty Acid Beta Oxidation (C16:4->C14:3), Mitochondrial
   2,7,10,13-Hexadecatetraenoyl Coenzyme A + CoA + H2O + NAD+ → 5,8,11-Tetradecatrienoyl Coenzyme A + Acetyl Coenzyme A + H+ + NADH  (mitochondrion)
   Genes: HADHA and HADHB

166. Enoyl Coenzyme A Hydratase, EC 4.2.1.17, 1.1.1.35, 1.1.1.211, 1.3.8.7, 1.3.8.8, 1.3.8.9, 2.3.1.16
   8 CoA + 4 FAD + 8 H2O + 8 NAD+ + Stearidonoyl Coenzyme A → 9 Acetyl Coenzyme A + 4 FADH2 + 8 H+ + 8 NADH  (mitochondrion)
   Genes: ACAA1 or HSD17B10 or ACADVL or HADHA or ACADL or ACADM or ECHS1 or HADHB or HADH or ACAA2 or ACAD9

167. Beta Oxidation of Long Chain Fatty Acid, EC 4.2.1.74
   Adrenoyl Coenzyme A + CoA + FAD + H2O + NAD+ → Acetyl Coenzyme A + Arachidonoyl Coenzyme A + FADH2 + H+ + NADH  (mitochondrion)
   Genes: ACADM or ACADS

168. Beta Oxidation of Long Chain Fatty Acid, EC 1.3.99.3
   Arachidonoyl Coenzyme A + 9 CoA + 5 FAD + 9 H2O + 9 NAD+ → 10 Acetyl Coenzyme A + 5 FADH2 + 9 H+ + 9 NADH  (mitochondrion)
   Genes: ACADS or ACADM

169. Acyl Coenzyme A Oxidase, EC 1.3.3.6
   Arachidonoyl Coenzyme A + Oxygen → 2-Trans-Cis,Cis,Cis,Cis-4,8,11,14-Eicosapentaenoyl Coenzyme A + Hydrogen Peroxide  (mitochondrion)
   Genes: ACOX1

170. Beta Oxidation of Fatty Acid, EC 4.2.1.74
   2 CoA + (4Z,7Z,10Z,13Z,16Z)-Docosapentaenoyl Coenzyme A + 2 H2O + 2 NAD+ → 2 Acetyl Coenzyme A + 2 H+ + Gamma-Linolenoyl Coenzyme A + 2 NADH  (mitochondrion)
   Genes: ACADM or ACADS

171. Beta Oxidation of Long Chain Fatty Acid, EC 4.2.1.74
   CoA + (4Z,7Z,10Z,13Z,16Z)-Docosapentaenoyl Coenzyme A + H2O + NAD+ + Oxygen → Acetyl Coenzyme A + Hydrogen Peroxide + H+ + NADH + Eicosa-5,8,11,14,17-All-Cis-Pentaenoyl Coenzyme A  (mitochondrion)
   Genes: ACADS or ACADM

172. Beta Oxidation of Fatty Acid, EC 4.2.1.74
   CoA + H2O + NAD+ + Eicosa-5,8,11,14,17-All-Cis-Pentaenoyl Coenzyme A → Acetyl Coenzyme A + H+ + NADH + Stearidonoyl Coenzyme A  (mitochondrion)
   Genes: ACADM or ACADS

173. Enoyl Coenzyme A Hydratase, EC 4.2.1.17, 1.1.1.35, 1.1.1.211, 1.3.8.7, 1.3.8.8, 1.3.8.9, 2.3.1.16
   9 CoA + 4 FAD + 9 H2O + 9 NAD+ + Eicosa-5,8,11,14,17-All-Cis-Pentaenoyl Coenzyme A → 10 Acetyl Coenzyme A + 4 FADH2 + 9 H+ + 9 NADH  (mitochondrion)
   Genes: ACAA1 or HSD17B10 or ACADVL or HADHA or ACADL or ACADM or ECHS1 or HADHB or HADH or ACAA2 or ACAD9

174. Fatty Acid Beta Oxidation (C22:5->C22:6), Mitochondrial
   (4Z,7Z,10Z,13Z,16Z)-Docosapentaenoyl Coenzyme A + FAD → 2,4,7,10,13,16-Docosahexenoyl Coenzyme A + FADH2  (mitochondrion)
   Genes: ACADVL

175. Fatty Acid Beta Oxidation (C22:6->C22:5), Mitochondrial
   2,4,7,10,13,16-Docosahexenoyl Coenzyme A + H+ + NADPH → 3,7,10,13,16-Docosapentenoyl Coenzyme A + NADP+  (mitochondrion)
   Genes: DECR1

176. Isomerization (C22:5), Mitochondrial
   3,7,10,13,16-Docosapentenoyl Coenzyme A → 2,7,10,13,16-Docosapentenoyl Coenzyme A  (mitochondrion)
   Genes: ECI1

177. Fatty Acid Beta Oxidation (C22:5->C20:4), Mitochondrial
   2,7,10,13,16-Docosapentenoyl Coenzyme A + CoA + H2O + NAD+ → Acetyl Coenzyme A + 5,8,11,14-Eicosatetraenoyl Coenzyme A + H+ + NADH  (mitochondrion)
   Genes: HADHA and HADHB

178. Fatty Acid Beta Oxidation (C20:4->C18:4), Mitochondrial
   CoA + 5,8,11,14-Eicosatetraenoyl Coenzyme A + FAD + H2O + NAD+ → 3,6,9,12-Octadecatetraenoyl Coenzyme A + Acetyl Coenzyme A + FADH2 + H+ + NADH  (mitochondrion)
   Genes: ACADVL and HADHA and HADHB

179. Isomerization of (C18:4), Mitochondrial
   3,6,9,12-Octadecatetraenoyl Coenzyme A → 2,6,9,12-Octadecatetraenoyl Coenzyme A  (mitochondrion)
   Genes: ECI1

180. Fatty Acid Beta Oxidation (C18:4->C16:3), Mitochondrial
   2,6,9,12-Octadecatetraenoyl Coenzyme A + CoA + H2O + NAD+ → 4,7,10-Hexadecatrienoyl Coenzyme A + Acetyl Coenzyme A + H+ + NADH  (mitochondrion)
   Genes: HADHA and HADHB

181. Beta Oxidation of Long Chain Fatty Acid, EC 1.3.99.3
   Cervonyl Coenzyme A + 10 CoA + 4 FAD + 10 H2O + 10 NAD+ → 11 Acetyl Coenzyme A + 4 FADH2 + 10 H+ + 10 NADH  (mitochondrion)
   Genes: ACADS or ACADM

182. Beta Oxidation of Long Chain Fatty Acid, EC 4.2.1.74
   Cervonyl Coenzyme A + CoA + H2O + NAD+ → Acetyl Coenzyme A + H+ + NADH + Eicosa-5,8,11,14,17-All-Cis-Pentaenoyl Coenzyme A  (mitochondrion)
   Genes: ACADS or ACADM

183. Fatty Acid Beta Oxidation (C22:6->C22:7), Mitochondrial
   Cervonyl Coenzyme A + FAD → 2,4,7,10,13,16,19-Docosaheptenoyl Coenzyme A + FADH2  (mitochondrion)
   Genes: ACADVL

184. Fatty Acid Beta Oxidation (C22:7->C22:6), Mitochondrial
   2,4,7,10,13,16,19-Docosaheptenoyl Coenzyme A + H+ + NADPH → 3,7,10,13,16,19-Docosahexenoyl Coenzyme A + NADP+  (mitochondrion)
   Genes: DECR1

185. Isomerization (C22:6), Mitochondrial
   3,7,10,13,16,19-Docosahexenoyl Coenzyme A → 2,7,10,13,16,19-Docosahexenoyl Coenzyme A  (mitochondrion)
   Genes: ECI1

186. Fatty Acid Beta Oxidation (C22:6->C20:5), Mitochondrial
   2,7,10,13,16,19-Docosahexenoyl Coenzyme A + CoA + H2O + NAD+ → 5,8,11,14,17-Eicosapentenoyl Coenzyme A + Acetyl Coenzyme A + H+ + NADH  (mitochondrion)
   Genes: ACADVL and HADHA and HADHB

187. Fatty Acid Beta Oxidation (C20:5->C18:5), Mitochondrial
   5,8,11,14,17-Eicosapentenoyl Coenzyme A + CoA + FAD + H2O + NAD+ → 3,6,9,12,15-Octadecapentenoyl Coenzyme A + Acetyl Coenzyme A + FADH2 + H+ + NADH  (mitochondrion)
   Genes: ACADVL and HADHA and HADHB

188. Isomerization (C18:5), Mitochondrial
   3,6,9,12,15-Octadecapentenoyl Coenzyme A → 2,6,9,12,15-Octadecapentenoyl Coenzyme A  (mitochondrion)
   Genes: ECI1

189. Fatty Acid Beta Oxidation (C18:5->C16:4), Mitochondrial
   2,6,9,12,15-Octadecapentenoyl Coenzyme A + CoA + H2O + NAD+ → 4,7,10,13-Hexadecatetraenoyl Coenzyme A + Acetyl Coenzyme A + H+ + NADH  (mitochondrion)
   Genes: ACADVL and HADHA and HADHB